Cysteine Metabolism in an organism or community that the file does not name
Subsystem of GCF_001422545 (apachecolab/GEM-Generation-Pipeline), a genome-scale metabolic model of an organism or community that the file does not name. It holds 13 reactions and 18 genes.
The model file names no subsystems; reactions are grouped by the subsystem or pathway that their identifiers have in BiGG, VMH, KEGG or MetaCyc, so a group may be only a fragment of its pathway.

1. 3-sulfino-alanine transaminase (irreversible) (3SALATAi), EC 2.6.1.1
   3-Sulfino-L-alanine + 2-Oxoglutarate + H+ <-> 3-Sulfinopyruvate + L-Glutamate  (cytosol)

2. Alanyl aminopeptidase (cys-gly) (AMPTASECG), EC 3.4.11.1, 3.4.11.2, 3.4.11.23, 3.4.13.-, 3.4.13.18
   Cys Gly + H2O -> L-Cysteine + Glycine  (cytosol)
   Genes: WP_056850300.1 or WP_056850946.1 or WP_056851112.1 or (WP_056848121.1 and WP_056848534.1)

3. Cysteine Desulfhydrase (CYSDS), EC 4.4.1.1, 4.4.1.28, 4.4.1.8
   L-Cysteine + H2O -> Hydrogen sulfide + Ammonium + Pyruvate  (cytosol)
   Genes: WP_056850000.1

4. Cysteine desulfurase (CYSDSF)
   L-Cysteine <-> L-Alanine + Sulfur  (cytosol)
   Genes: WP_056850300.1

5. Cysteine transaminase (CYSTA), EC 2.6.1.1, 2.6.1.3
   2-Oxoglutarate + L-Cysteine -> L-Glutamate + Mercaptopyruvate  (cytosol)
   Genes: WP_200926327.1

6. ASPA2
   3-Sulfino-L-alanine + 2-Oxoglutarate + H+ -> 3-Sulfinopyruvate + L-Glutamate  (cytosol)
   Genes: WP_200926327.1

7. D-cysteine desulfhydrase (CYSDDS), EC 4.4.1.15
   D-Cysteine + H2O -> Hydrogen sulfide + Ammonium + Pyruvate  (cytosol)
   Genes: WP_056851407.1

8. Sulfate adenyltransferase (SADT2), EC 2.7.7.4
   ATP + GTP + H2O + Sulfate -> Adenosine 5'-phosphosulfate + GDP + Phosphate + Diphosphate  (cytosol)
   Genes: WP_056849684.1

9. Adenylyl-sulfate kinase (ADSK), EC 2.7.1.25
   Adenosine 5'-phosphosulfate + ATP -> ADP + H+ + 3'-Phosphoadenylyl sulfate  (cytosol)
   Genes: WP_056849684.1 or WP_056850436.1

10. Phosphoadenylyl-sulfate reductase (thioredoxin) (PAPSR), EC 1.8.4.8
   3'-Phosphoadenylyl sulfate + Reduced thioredoxin -> 2 H+ + Adenosine 3',5'-bisphosphate + Sulfite + Oxidized thioredoxin  (cytosol)
   Genes: WP_056851389.1 or WP_082454994.1 or WP_162237745.1

11. 3',5'-bisphosphate nucleotidase (BPNT), EC 3.1.3.7, 3.1.3.97
   H2O + Adenosine 3',5'-bisphosphate -> AMP + Phosphate  (cytosol)
   Genes: WP_056848607.1

12. Sulfite reductase (NADPH2) (SULR), EC 1.8.1.2
   5 H+ + 3 NADPH + Sulfite -> 3 H2O + Hydrogen sulfide + 3 NADP+  (cytosol)
   Genes: WP_056849679.1 or WP_056851086.1 or (WP_056849679.1 and WP_056851086.1)

13. Serine O-acetyltransferase (SERAT), EC 2.3.1.30
   Acetyl-CoA + L-Serine <-> O-Acetyl-L-serine + CoA  (cytosol)
   Genes: WP_056850551.1 or WP_056850851.1

Genes: WP_056849684.1, WP_056850436.1, WP_056850300.1, WP_056850946.1, WP_056851112.1, WP_056848121.1, WP_056848534.1, WP_200926327.1, WP_056848607.1, WP_056851407.1, WP_056850000.1, WP_056851389.1, WP_082454994.1, WP_162237745.1, WP_056850551.1, WP_056850851.1, WP_056849679.1, WP_056851086.1